Pyruvate metabolism in an organism or community that the file does not name
Subsystem of iCyp752 (Fxe/biomodels), a genome-scale metabolic model of an organism or community that the file does not name. It holds 9 reactions and 11 genes.
The model file names no subsystems; reactions are grouped by the subsystem or pathway that their identifiers have in BiGG, VMH, KEGG or MetaCyc, so a group may be only a fragment of its pathway.

reaction | equation | compartment | EC | gene rule | PMID
rxn00739: (R)-2-Ethylmalate 2-oxobutanoyl-lyase (CoA-acylating) | H2O + Acetyl-CoA + 2-Oxobutyrate => H+ + CoA + (R)-2-Ethylmalate | cytosol | 2.3.3.6 | PCC8801_0832 | -
rxn00159: (S)-Malate:NAD+ oxidoreductase(oxaloacetate-decarboxylating) | NAD + L-Malate => NADH + Pyruvate + CO2 | cytosol | 1.1.1.38 | PCC8801_2893 | -
rxn00147: ATP:pyruvate,water phosphotransferase | H2O + Pyruvate + ATP => H+ + Phosphate + AMP + Phosphoenolpyruvate | cytosol | 2.7.9.2 | PCC8801_3257 or PCC8801_3944 or PCC8801_0607 | -
rxn00251: Orthophosphate:oxaloacetate carboxyl-lyase (phosphorylating) | H2O + CO2 + Phosphoenolpyruvate => Oxaloacetate + 2 H+ + Phosphate | cytosol | 4.1.1.31 | PCC8801_3469 | -
rxn00500: (R)-Lactate:NAD+ oxidoreductase | NAD + D-Lactate <=> NADH + Pyruvate + H+ | cytosol | 1.1.1.28 | PCC8801_2255 | -
rxn00161: (S)-Malate:NADP+ oxidoreductase(oxaloacetate-decarboxylating) | NADP + L-Malate => Pyruvate + CO2 + NADPH | cytosol | 1.1.1.40 | PCC8801_0448 | -
rxn00227: Acetyl phosphate phosphohydrolase | H2O + Acetylphosphate => 2 H+ + Phosphate + Acetate | cytosol | 3.6.1.7 | PCC8801_2947 | -
rxn01274: S-(2-Hydroxyacyl)glutathione hydrolase | H2O + (R)-S-Lactoylglutathione => H+ + GSH + D-Lactate | cytosol | 3.1.2.6 | PCC8801_2445 | -
rxn01834: (R)-S-Lactoylglutathione methylglyoxal-lyase (isomerizing) | GSH + 2-Oxopropanal => (R)-S-Lactoylglutathione | cytosol | 4.4.1.5 | PCC8801_3847 | -

Genes: PCC8801_3257, PCC8801_3944, PCC8801_0607, PCC8801_0832, PCC8801_2893, PCC8801_0448, PCC8801_2947, PCC8801_3469, PCC8801_2255, PCC8801_2445, PCC8801_3847